One subsystem of GCF_001718695.1 (allons42/eBiota), a genome-scale metabolic model of an organism or community that the file does not name: 220 reactions and 7 genes (part 1 of 2).
The model file names no subsystems; reactions are grouped by the subsystem or pathway that their identifiers have in BiGG, VMH, KEGG or MetaCyc, so a group may be only a fragment of its pathway.

1. (R)-Propane-1,2-diol transport via diffusion (extracellular to periplasm)
   (R)-Propane-1,2-diol [extracellular space] <-> (R)-Propane-1,2-diol [periplasm]
   Genes: WP_069238970.1

2. (S)-Propane-1,2-diol transport via diffusion (extracellular to periplasm)
   (S)-Propane-1,2-diol [extracellular space] <-> (S)-Propane-1,2-diol [periplasm]
   Genes: WP_069238970.1

3. 23cAMP transport via diffusion (extracellular to periplasm)
   2',3'-Cyclic AMP [extracellular space] <-> 2',3'-Cyclic AMP [periplasm]
   Genes: WP_069238970.1 or WP_069240290.1

4. 23cCMP transport via diffusion (extracellular to periplasm)
   2',3'-Cyclic CMP [extracellular space] <-> 2',3'-Cyclic CMP [periplasm]
   Genes: WP_069238970.1 or WP_069240290.1

5. 23cGMP transport via diffusion (extracellular to periplasm)
   2',3'-Cyclic GMP [extracellular space] <-> 2',3'-Cyclic GMP [periplasm]
   Genes: WP_069238970.1 or WP_069240290.1

6. 23cUMP transport via diffusion (extracellular to periplasm)
   2',3'-Cyclic UMP [extracellular space] <-> 2',3'-Cyclic UMP [periplasm]
   Genes: WP_069238970.1 or WP_069240290.1

7. Dihydroxyphenylacetaldehyde transport via diffusion (extracellular to periplasm)
   3,4-Dihydroxyphenylacetaldehyde [extracellular space] <-> 3,4-Dihydroxyphenylacetaldehyde [periplasm]
   Genes: WP_069238970.1 or WP_069240290.1

8. 3AMP transport via diffusion (extracellular to periplasm)
   3'-AMP [extracellular space] <-> 3'-AMP [periplasm]
   Genes: WP_069238970.1 or WP_069240290.1

9. 3CMP transport via diffusion (extracellular to periplasm)
   3'-cmp [extracellular space] <-> 3'-cmp [periplasm]
   Genes: WP_069238970.1 or WP_069240290.1

10. 3GMP transport via diffusion (extracellular to periplasm)
   3'-GMP [extracellular space] <-> 3'-GMP [periplasm]
   Genes: WP_069238970.1 or WP_069240290.1

11. 3 hydroxyphenylacetic acid transport via diffusion extracellular to periplasm
   3 Hydroxyphenylacetic acid [extracellular space] <-> 3 Hydroxyphenylacetic acid [periplasm]
   Genes: WP_060231322.1 or WP_069238970.1

12. 3-hydroxypropionate transport via diffusion (extracellular to periplasm)
   3-Hydroxypropanoate [extracellular space] <-> 3-Hydroxypropanoate [periplasm]
   Genes: WP_069238970.1

13. LalaDgluMdap (tripeptide) transport via diffusion (extracellular to periplasm)
   L-alanine-D-glutamate-meso-2,6-diaminoheptanedioate [extracellular space] <-> L-alanine-D-glutamate-meso-2,6-diaminoheptanedioate [periplasm]
   Genes: WP_069238970.1 or WP_069240290.1

14. 3UMP transport via diffusion (extracellular to periplasm)
   3'-UMP [extracellular space] <-> 3'-UMP [periplasm]
   Genes: WP_069238970.1 or WP_069240290.1

15. 4-hydroxy-benzyl alcohol transport via diffusion (extracellular to periplasm)
   4-Hydroxy-benzyl alcohol [extracellular space] <-> 4-Hydroxy-benzyl alcohol [periplasm]
   Genes: WP_045579732.1 or WP_060077007.1

16. LalaDgluMdapDala (pentapeptide) transport via diffusion (extracellular to periplasm)
   L-alanine-D-glutamate-meso-2,6-diaminoheptanedioate-D-alanine [extracellular space] <-> L-alanine-D-glutamate-meso-2,6-diaminoheptanedioate-D-alanine [periplasm]
   Genes: WP_069238970.1 or WP_069240290.1

17. 5-Dehydro-D-gluconate transport via diffusion (extracellular to periplasm)
   5-Dehydro-D-gluconate [extracellular space] <-> 5-Dehydro-D-gluconate [periplasm]
   Genes: WP_069238970.1 or WP_069240290.1

18. 4-aminobutyrate transport via diffusion (extracellular to periplasm)
   4-Aminobutanoate [extracellular space] <-> 4-Aminobutanoate [periplasm]
   Genes: WP_069238970.1 or WP_069240290.1

19. Acetoacetate transport via diffusion (extracellular to periplasm)
   Acetoacetate [extracellular space] <-> Acetoacetate [periplasm]
   Genes: WP_069238970.1

20. Acetaldehyde transport via diffusion (extracellular to periplasm)
   Acetaldehyde [extracellular space] <-> Acetaldehyde [periplasm]
   Genes: WP_069238970.1 or WP_069240290.1

21. N-acetyl-D-galactosamine 1-phosphate transport via diffusion (extracellular to periplasm)
   N-Acetyl-D-galactosamine 1-phosphate [extracellular space] <-> N-Acetyl-D-galactosamine 1-phosphate [periplasm]
   Genes: WP_069238970.1 or WP_069240290.1

22. N-acetyl-D-glucosamine 1-phosphate transport via diffusion (extracellular to periplasm)
   N-Acetyl-D-glucosamine 1-phosphate [extracellular space] <-> N-Acetyl-D-glucosamine 1-phosphate [periplasm]
   Genes: WP_069238970.1 or WP_069240290.1

23. N-Acetyl-D-glucosamine transport via diffusion (extracellular to periplasm)
   N-Acetyl-D-glucosamine [extracellular space] <-> N-Acetyl-D-glucosamine [periplasm]
   Genes: WP_069238970.1 or WP_069240290.1

24. N-acetyl-D-mannosamine transport via diffusion (extracellular to periplasm)
   N-Acetyl-D-mannosamine [extracellular space] <-> N-Acetyl-D-mannosamine [periplasm]
   Genes: WP_069238970.1 or WP_069240290.1

25. N-acetylmuramate transport via diffusion (extracellular to periplasm)
   N-Acetylmuramate [extracellular space] -> N-Acetylmuramate [periplasm]
   Genes: WP_069238970.1 or WP_069240290.1

26. O-Acetyl-L-serine transport via diffusion (extracellular to periplasm)
   O-Acetyl-L-serine [extracellular space] <-> O-Acetyl-L-serine [periplasm]
   Genes: WP_069238970.1 or WP_069240290.1

27. Acetate transport via diffusion (extracellular to periplasm)
   Acetate [extracellular space] <-> Acetate [periplasm]
   Genes: WP_045579732.1 or WP_060077007.1 or WP_069238970.1 or WP_069240290.1

28. Adenine transport via diffusion (extracellular to periplasm)
   Adenine [extracellular space] <-> Adenine [periplasm]
   Genes: WP_069238970.1 or WP_069240290.1

29. Agmatine transport via diffusion (extracellular to periplasm)
   Agmatine [extracellular space] <-> Agmatine [periplasm]
   Genes: WP_069238970.1 or WP_069240290.1

30. Alpha-ketoglutarate transport via diffusion (extracellular to periplasm)
   2-Oxoglutarate [extracellular space] <-> 2-Oxoglutarate [periplasm]
   Genes: WP_069238970.1 or WP_069240290.1

31. D-alanyl-D-alanine (DalaDala) transport via diffusion (extracellular to periplasm)
   D-Alanyl-D-alanine [extracellular space] <-> D-Alanyl-D-alanine [periplasm]
   Genes: WP_069238970.1 or WP_069240290.1

32. L-alanine transport via diffusion (extracellular to periplasm)
   L-Alanine [extracellular space] <-> L-Alanine [periplasm]
   Genes: WP_069238970.1 or WP_069240290.1

33. Allantoin transport via diffusion (extracellular to periplasm)
   Allantoin [extracellular space] <-> Allantoin [periplasm]
   Genes: WP_069238970.1

34. GlcNAc-anhMurNAc transport via diffusion (extracellular to periplasm)
   N-Acetyl-D-glucosamine(anhydrous)N-Acetylmuramic acid [extracellular space] <-> N-Acetyl-D-glucosamine(anhydrous)N-Acetylmuramic acid [periplasm]
   Genes: WP_069238970.1 or WP_069240290.1

35. L-arabinose transport via diffusion (extracellular to periplasm)
   L-Arabinose [extracellular space] <-> L-Arabinose [periplasm]
   Genes: WP_069238970.1 or WP_069240290.1

36. Arbutin transport via diffusion (extracellular to periplasm)
   Arbutin [extracellular space] -> Arbutin [periplasm]
   Genes: WP_069238970.1

37. L-arginine transport via diffusion (extracellular to periplasm)
   L-Arginine [extracellular space] <-> L-Arginine [periplasm]
   Genes: WP_069238970.1 or WP_069240290.1

38. L-asparagine transport via diffusion (extracellular to periplasm)
   L-Asparagine [extracellular space] <-> L-Asparagine [periplasm]
   Genes: WP_069238970.1 or WP_069240290.1

39. Arsenite transport via diffusion (extracellular to periplasm)
   Arsenite [extracellular space] <-> Arsenite [periplasm]
   Genes: WP_069238970.1 or WP_069240290.1

40. L-aspartate transport via diffusion (extracellular to periplasm)
   L-Aspartate [extracellular space] <-> L-Aspartate [periplasm]
   Genes: WP_069238970.1 or WP_069240290.1

41. Butanesulfonate transport via diffusion (extracellular to periplasm)
   Butanesulfonate [extracellular space] <-> Butanesulfonate [periplasm]
   Genes: WP_045579732.1 or WP_060077007.1 or WP_069238970.1 or WP_069240290.1

42. Butyrate transport via diffusion (extracellular to periplasm)
   Butyrate (n-C4:0) [extracellular space] <-> Butyrate (n-C4:0) [periplasm]
   Genes: WP_045579732.1 or WP_060077007.1 or WP_069238970.1 or WP_069240290.1

43. Calcium (Ca+2) transport via diffusion (extracellular to periplasm), EC 3.6.3.8
   Calcium [extracellular space] <-> Calcium [periplasm]
   Genes: WP_045579732.1 or WP_060077007.1 or WP_069238970.1 or WP_069240290.1

44. Cadmium (Cd+2) transport via diffusion (extracellular to periplasm)
   Cadmium [extracellular space] <-> Cadmium [periplasm]
   Genes: WP_045579732.1 or WP_060077007.1 or WP_069238970.1 or WP_069240290.1

45. L-Cysteinylglycine transport via diffusion (extracellular to periplasm)
   Cys-Gly [extracellular space] <-> Cys-Gly [periplasm]
   Genes: WP_069238970.1 or WP_069240290.1

46. Choline transport via diffusion (extracellular to periplasm)
   Choline [extracellular space] <-> Choline [periplasm]
   Genes: WP_069238970.1 or WP_069240290.1

47. Chitobiose transport via diffusion (extracellular to periplasm)
   N,N'-diacetylchitobiose [extracellular space] <-> N,N'-diacetylchitobiose [periplasm]
   Genes: WP_069238970.1

48. Citrate transport via diffusion (extracellular to periplasm)
   Citrate [extracellular space] <-> Citrate [periplasm]
   Genes: WP_069238970.1

49. Chloride (Cl-1) transport via diffusion (extracellular to periplasm)
   Chloride [extracellular space] <-> Chloride [periplasm]
   Genes: WP_045579732.1 or WP_060077007.1 or WP_069238970.1 or WP_069240290.1

50. Chloramphenicol transport via diffusion (extracellular to periplasm)
   Chloramphenicol [extracellular space] <-> Chloramphenicol [periplasm]
   Genes: WP_069238970.1

51. CO2 transport via diffusion (extracellular to periplasm)
   CO2 [extracellular space] <-> CO2 [periplasm]
   Genes: WP_045579732.1 or WP_060077007.1 or WP_069238970.1 or WP_069240290.1

52. Cobalt (Co+2) transport via diffusion (extracellular to periplasm)
   Co2+ [extracellular space] <-> Co2+ [periplasm]
   Genes: WP_045579732.1 or WP_060077007.1 or WP_069238970.1 or WP_069240290.1

53. L-carnitine transport via diffusion (extracellular to periplasm)
   L-Carnitine [extracellular space] <-> L-Carnitine [periplasm]
   Genes: WP_069238970.1 or WP_069240290.1

54. Copper (Cu+2) transport via diffusion (extracellular to periplasm)
   Cu2+ [extracellular space] <-> Cu2+ [periplasm]
   Genes: WP_045579732.1 or WP_060077007.1 or WP_069238970.1 or WP_069240290.1

55. Copper (Cu+1) transport via diffusion (extracellular to periplasm)
   Cu+ [extracellular space] <-> Cu+ [periplasm]
   Genes: WP_045579732.1 or WP_060077007.1 or WP_069238970.1 or WP_069240290.1

56. Cyanate transport via diffusion (extracellular to periplasm)
   Cyanate [extracellular space] <-> Cyanate [periplasm]
   Genes: WP_069238970.1 or WP_069240290.1

57. D-cysteine transport via diffusion (extracellular to periplasm)
   D-Cysteine [extracellular space] <-> D-Cysteine [periplasm]
   Genes: WP_069238970.1 or WP_069240290.1

58. L-cysteine transport via diffusion (extracellular to periplasm)
   L-Cysteine [extracellular space] <-> L-Cysteine [periplasm]
   Genes: WP_069238970.1 or WP_069240290.1

59. Cytidine transport via diffusion (extracellular to periplasm)
   Cytidine [extracellular space] <-> Cytidine [periplasm]
   Genes: WP_069238970.1 or WP_069240290.1

60. D-Alanine transport via diffusion (extracellular to periplasm)
   D-Alanine [extracellular space] <-> D-Alanine [periplasm]
   Genes: WP_069238970.1 or WP_069240290.1

61. 1,5-Diaminopentane transport via diffusion (extracellular to periplasm)
   1,5-Diaminopentane [extracellular space] <-> 1,5-Diaminopentane [periplasm]
   Genes: WP_069238970.1 or WP_069240290.1

62. D-arabinose transport via diffusion (extracellular to periplasm)
   D Arabinose [extracellular space] <-> D Arabinose [periplasm]
   Genes: WP_060231322.1 or WP_069238970.1

63. Decanoate transport via diffusion (extracellular to periplasm)
   Decanoate (n-C10:0) [extracellular space] <-> Decanoate (n-C10:0) [periplasm]
   Genes: WP_069238970.1 or WP_069240290.1

64. 2-dehydro-3-deoxy-D-gluconate transport via diffusion (extracellular to periplasm)
   2-Dehydro-3-deoxy-D-gluconate [extracellular space] <-> 2-Dehydro-3-deoxy-D-gluconate [periplasm]
   Genes: WP_069238970.1 or WP_069240290.1

65. Deoxyguanosine transport via diffusion (extracellular to periplasm)
   Deoxyguanosine [extracellular space] <-> Deoxyguanosine [periplasm]
   Genes: WP_069238970.1 or WP_069240290.1

66. Dihydroxyacetone transport via diffusion (extracellular to periplasm)
   Dihydroxyacetone [extracellular space] <-> Dihydroxyacetone [periplasm]
   Genes: WP_069238970.1 or WP_069240290.1

67. Deoxyinosine transport via diffusion (extracellular to periplasm)
   Deoxyinosine [extracellular space] <-> Deoxyinosine [periplasm]
   Genes: WP_069238970.1 or WP_069240290.1

68. D-lactate transport via diffusion (extracellular to periplasm)
   D-Lactate [extracellular space] <-> D-Lactate [periplasm]
   Genes: WP_069238970.1 or WP_069240290.1

69. Dimethyl sulfoxide transport via diffusion (extracellular to periplasm)
   Dimethyl sulfoxide [extracellular space] <-> Dimethyl sulfoxide [periplasm]
   Genes: WP_069238970.1 or WP_069240290.1

70. Dimethyl sulfide transport via diffusion (extracellular to periplasm)
   Dimethyl sulfide [extracellular space] <-> Dimethyl sulfide [periplasm]
   Genes: WP_069238970.1 or WP_069240290.1

71. Dopamine transport via diffusion (extracellular to periplasm)
   Dopamine [extracellular space] <-> Dopamine [periplasm]
   Genes: WP_069238970.1 or WP_069240290.1

72. Doxorubicin transport via diffusion (extracellular to periplasm)
   Doxorubicin [extracellular space] <-> Doxorubicin [periplasm]
   Genes: WP_069238970.1

73. Deoxyribose transport via diffusion extracellular to periplasm
   Deoxyribose [extracellular space] <-> Deoxyribose [periplasm]
   Genes: WP_069238970.1

74. Ethanolamine transport via diffusion (extracellular)
   Ethanolamine [extracellular space] <-> Ethanolamine [periplasm]
   Genes: WP_069238970.1 or WP_069240290.1

75. Ethanesulfonate transport via diffusion (extracellular to periplasm)
   Ethanesulfonate [extracellular space] <-> Ethanesulfonate [periplasm]
   Genes: WP_045579732.1 or WP_060077007.1 or WP_069238970.1 or WP_069240290.1

76. Ethanol transport via diffusion (extracellular to periplasm)
   Ethanol [extracellular space] <-> Ethanol [periplasm]
   Genes: WP_045579732.1 or WP_060077007.1 or WP_069238970.1 or WP_069240290.1

77. Formaldehyde transport via diffusion (extracellular to periplasm)
   Formaldehyde [extracellular space] <-> Formaldehyde [periplasm]
   Genes: WP_069238970.1 or WP_069240290.1

78. Iron (II) transport via diffusion (extracellular to periplasm)
   Fe2+ [extracellular space] <-> Fe2+ [periplasm]
   Genes: WP_045579732.1 or WP_060077007.1 or WP_069238970.1 or WP_069240290.1

79. Iron (III) transport via diffusion (extracellular to periplasm)
   Fe3+ [extracellular space] <-> Fe3+ [periplasm]
   Genes: WP_045579732.1 or WP_060077007.1 or WP_069238970.1 or WP_069240290.1

80. Formamide transport via diffusion extracellular to periplasm
   Formamide [extracellular space] <-> Formamide [periplasm]
   Genes: WP_069238970.1

81. Formate transport via diffusion (extracellular to periplasm)
   Formate [extracellular space] <-> Formate [periplasm]
   Genes: WP_045579732.1 or WP_060077007.1 or WP_069238970.1 or WP_069240290.1

82. Fructoselysine transporter via diffusion (extracellular)
   Fructoselysine [extracellular space] <-> Fructoselysine [periplasm]
   Genes: WP_069238970.1 or WP_069240290.1

83. D-fructose transport via diffusion (extracellular to periplasm)
   D-Fructose [extracellular space] <-> D-Fructose [periplasm]
   Genes: WP_069238970.1 or WP_069240290.1

84. D-fructuronate transport via diffusion (extracellular)
   D-Fructuronate [extracellular space] <-> D-Fructuronate [periplasm]
   Genes: WP_069238970.1 or WP_069240290.1

85. L-fucose transport via diffusion (extracellular to periplasm)
   L-Fucose [extracellular space] <-> L-Fucose [periplasm]
   Genes: WP_069238970.1 or WP_069240290.1

86. Fumarate transport via diffusion (extracellular to periplasm)
   Fumarate [extracellular space] <-> Fumarate [periplasm]
   Genes: WP_069238970.1 or WP_069240290.1

87. Fusidic acid transport via diffusion (extracellular to periplasm)
   Fusidic acid [extracellular space] <-> Fusidic acid [periplasm]
   Genes: WP_069238970.1

88. D-glucose 1-phosphate transport via diffusion
   D-Glucose 1-phosphate [extracellular space] <-> D-Glucose 1-phosphate [periplasm]
   Genes: WP_069238970.1 or WP_069240290.1

89. Glycero-3-phosphocholine transport via diffusion (extracellular to periplasm)
   Sn-Glycero-3-phosphocholine [extracellular space] <-> Sn-Glycero-3-phosphocholine [periplasm]
   Genes: WP_069238970.1 or WP_069240290.1

90. Glycero-3-phosphoethanolamine transport via diffusion (extracellular to periplasm)
   Sn-Glycero-3-phosphoethanolamine [extracellular space] <-> Sn-Glycero-3-phosphoethanolamine [periplasm]
   Genes: WP_069238970.1 or WP_069240290.1

91. Glycerophoglycerol transport via diffusion (extracellular to periplasm)
   Glycerophosphoglycerol [extracellular space] <-> Glycerophosphoglycerol [periplasm]
   Genes: WP_069238970.1 or WP_069240290.1

92. Glycero-3-phospho-1-inositol transport via diffusion (extracellular to periplasm)
   Sn-Glycero-3-phospho-1-inositol [extracellular space] <-> Sn-Glycero-3-phospho-1-inositol [periplasm]
   Genes: WP_069238970.1 or WP_069240290.1

93. Glycerophosphserine transport via diffusion (extracellular to periplasm)
   Glycerophosphoserine [extracellular space] <-> Glycerophosphoserine [periplasm]
   Genes: WP_069238970.1 or WP_069240290.1

94. D-galactose 1-phosphate transport via diffusion (extracellular to periplasm)
   Alpha-D-Galactose 1-phosphate [extracellular space] <-> Alpha-D-Galactose 1-phosphate [periplasm]
   Genes: WP_069238970.1 or WP_069240290.1

95. Beta D-galactose transport via diffusion (extracellular to periplasm)
   Beta D-Galactose [extracellular space] <-> Beta D-Galactose [periplasm]
   Genes: WP_069238970.1 or WP_069240290.1

96. D-galactonate transport via diffusion (extracellular to periplasm)
   D-Galactonate [extracellular space] <-> D-Galactonate [periplasm]
   Genes: WP_069238970.1 or WP_069240290.1

97. D-galactarte transport via diffusion (extracellular to periplasm)
   D-Galactarate [extracellular space] <-> D-Galactarate [periplasm]
   Genes: WP_069238970.1 or WP_069240290.1

98. D-galactose transport via diffusion (extracellular to periplasm)
   D-Galactose [extracellular space] <-> D-Galactose [periplasm]
   Genes: WP_069238970.1 or WP_069240290.1

99. Galactitol transport via diffusion (extracellular to periplasm)
   Galactitol [extracellular space] <-> Galactitol [periplasm]
   Genes: WP_069238970.1 or WP_069240290.1

100. D-galacturonate transport via diffusion (extracellular to periplasm)
   D-Galacturonate [extracellular space] <-> D-Galacturonate [periplasm]
   Genes: WP_045579732.1 or WP_060077007.1 or WP_069238970.1 or WP_069240290.1

101. D-glucosamine transport via diffusion (extracellular to periplasm)
   D-Glucosamine [extracellular space] <-> D-Glucosamine [periplasm]
   Genes: WP_069238970.1 or WP_069240290.1

102. D-gluconate transport via diffusion (extracellular to periplasm)
   D-Gluconate [extracellular space] <-> D-Gluconate [periplasm]
   Genes: WP_069238970.1 or WP_069240290.1

103. D-glucarate transport via diffusion (extracellular to periplasm)
   D-Glucarate [extracellular space] <-> D-Glucarate [periplasm]
   Genes: WP_069238970.1 or WP_069240290.1

104. Glucose transport via diffusion (extracellular to periplasm)
   D-Glucose [extracellular space] <-> D-Glucose [periplasm]
   Genes: WP_069238970.1 or WP_069240290.1 or WP_069240376.1

105. D-glucuronate 1-phosphate transport via diffusion (extracellular to periplasm)
   D-Glucuronate 1-phosphate [extracellular space] <-> D-Glucuronate 1-phosphate [periplasm]
   Genes: WP_069238970.1 or WP_069240290.1

106. D-glucuronat transport via diffusion (extracellular to periplasm)
   D-Glucuronate [extracellular space] <-> D-Glucuronate [periplasm]
   Genes: WP_045579732.1 or WP_060077007.1 or WP_069238970.1 or WP_069240290.1

107. L-glutamine transport via diffusion (extracellular to periplasm)
   L-Glutamine [extracellular space] <-> L-Glutamine [periplasm]
   Genes: WP_069238970.1 or WP_069240290.1

108. L-glutamate transport via diffusion (extracellular to periplasm)
   L-Glutamate [extracellular space] <-> L-Glutamate [periplasm]
   Genes: WP_069238970.1 or WP_069240290.1

Subsystem: Transport, Outer Membrane Porin